halo_metacycmodel_100 (Halo-GEM): glycine cleavage
Organism: an organism that the file does not name
3 reactions and 3 genes.

- glycine + PROTEIN-LIPOYLLYSINE + H+ <=> AMINOMETHYLDIHYDROLIPOYL-GCVH + CO2 in the system. glycine decarboxylase;glycine dehydrogenase (EC 1.4.4.2), encoded by TD01GL001918.
- AMINOMETHYLDIHYDROLIPOYL-GCVH + H4PteGlun <=> ammonium + DIHYDROLIPOYL-GCVH + (-)CH2H4folate in the system. aminomethyltransferase (EC 2.1.2.10), encoded by TD01GL001915.
- DIHYDROLIPOYL-GCVH + NAD+ <=> NADH + PROTEIN-LIPOYLLYSINE + H+ in the system. dihydrolipoyl dehydrogenase;lipoamide dehydrogenase;H-Gcv-protein-(dihydrolipoyl)lysine:NAD+ oxidoreductase;dihydrolipoamide dehydrogenase (EC 1.8.1.4), encoded by TD01GL001060. PMID 13767908, 13471525, 16746974, 10966480.